Cardiolipin Biosynthesis CL(15:0/20:0/20:4(5Z,8Z,11Z,14Z)/22:0) (SMP0098181, PW099204)

Organism: Drosophila melanogaster
Category: Metabolite Pathway / Metabolic

Summary:
Cardiolipin (CL) is an important component of the inner mitochondrial membrane where it constitutes about 20% of the total lipid composition. It is essential for the optimal function of numerous enzymes that are involved in mitochondrial energy metabolism (Wikipedia). Cardiolipin biosynthesis occurs mainly in the mitochondria, but there also exists an alternative synthesis route for CDP-diacylglycerol that takes place in the endoplasmic reticulum. This second route may supplement this pathway. All membrane-localized enzymes are coloured dark green in the image. First, dihydroxyacetone phosphate (or glycerone phosphate) from glycolysis is used by the cytosolic enzyme glycerol-3-phosphate dehydrogenase [NAD(+)] to synthesize sn-glycerol 3-phosphate. Second, the mitochondrial outer membrane enzyme glycerol-3-phosphate acyltransferase esterifies an acyl-group to the sn-1 position of sn-glycerol 3-phosphate to form 1-acyl-sn-glycerol 3-phosphate (lysophosphatidic acid or LPA). Third, the enzyme 1-acyl-sn-glycerol-3-phosphate acyltransferase converts LPA into phosphatidic acid (PA or 1,2-diacyl-sn-glycerol 3-phosphate) by esterifying an acyl-group to the sn-2 position of the glycerol backbone. PA is then transferred to the inner mitochondrial membrane to continue cardiolipin synthesis. Fourth, magnesium-dependent phosphatidate cytidylyltransferase catalyzes the conversion of PA into CDP-diacylglycerol. Fifth, CDP-diacylglycerol--glycerol-3-phosphate 3-phosphatidyltransferase synthesizes phosphatidylglycerophosphate (PGP). Sixth, phosphatidylglycerophosphatase and protein-tyrosine phosphatase dephosphorylates PGP to form phosphatidylglycerol (PG). Last, cardiolipin synthase catalyzes the synthesis of cardiolipin by transferring a phosphatidyl group from a second CDP-diacylglycerol to PG. It requires a divalent metal cation cofactor.

Reactions and transport:
1. NADH + Dihydroxyacetone phosphate + Hydrogen Ion => NAD + Glycerol 3-phosphate; catalyst: Glycerol-3-phosphate dehydrogenase [NAD(+)], cytoplasmic (Gpdh)
2. Pentadecanoyl-CoA + Glycerol 3-phosphate => Coenzyme A + LPA(15:0/0:0); catalyst: BcDNA.GH07066 (mino)
3. Eicosanoyl-CoA + LPA(15:0/0:0) => Coenzyme A + PA(15:0/20:0); catalyst: 1-acyl-sn-glycerol-3-phosphate acyltransferase (Agpat1)
4. Transport: PA(15:0/20:0) [Mitochondrial Outer Membrane] => PA(15:0/20:0) [Mitochondrial Inner Membrane]
5. Cytidine triphosphate + PA(15:0/20:0) => Pyrophosphate + CDP-DG(15:0/20:0); catalyst: Phosphatidate cytidylyltransferase (CdsA-RA); EC 2.7.7.41
6. Glycerol 3-phosphate + CDP-DG(15:0/20:0) => Cytidine monophosphate + PGP(15:0/20:0); catalyst: CDP-diacylglycerol--glycerol-3-phosphate 3-phosphatidyltransferase (PL D); EC 2.7.8.5
7. Water + PGP(15:0/20:0) => PG(15:0/20:0) + Phosphate; catalyst: Phosphatidylglycerophosphatase and protein-tyrosine phosphatase 1 (PTPMT1)
8. CDP-DG(20:4(5Z,8Z,11Z,14Z)/22:0) + PG(15:0/20:0) => Cytidine monophosphate + CL(15:0/20:0/20:4(5Z,8Z,11Z,14Z)/22:0); catalyst: Probable cardiolipin synthase (CMP-forming) (CLS)

Linked pathways:
Glycolysis via Dihydroxyacetone phosphate

Proteins:
Phosphatidate cytidylyltransferase (CdsA-RA, B6IDT4); BcDNA.GH07066 (mino, Q9Y137); 1-acyl-sn-glycerol-3-phosphate acyltransferase (Agpat1, Q9VYJ4); Glycerol-3-phosphate dehydrogenase [NAD(+)], cytoplasmic (Gpdh, Q9VML0); CDP-diacylglycerol--glycerol-3-phosphate 3-phosphatidyltransferase (PL D, Q9VE36); Phosphatidylglycerophosphatase and protein-tyrosine phosphatase 1 (PTPMT1, Q9VCI6); Probable cardiolipin synthase (CMP-forming) (CLS, Q9VBN4)

Metabolites:
CDP-DG(15:0/20:0); CDP-DG(20:4(5Z,8Z,11Z,14Z)/22:0); CL(15:0/20:0/20:4(5Z,8Z,11Z,14Z)/22:0); Coenzyme A; Cytidine monophosphate; Cytidine triphosphate; Dihydroxyacetone phosphate; Eicosanoyl-CoA; Glycerol 3-phosphate; Hydrogen Ion; LPA(15:0/0:0); NAD; NADH; PA(15:0/20:0); PG(15:0/20:0); PGP(15:0/20:0); Pentadecanoyl-CoA; Phosphate; Pyrophosphate; Water

References:
PMID 21676256, PMID 22409430, PMID 21985965, PMID 10731132, PMID 12537568, PMID 12537572